Cardiolipin Biosynthesis CL(14:1(11Z)/18:1(11Z)/18:1(9Z)/18:1(11Z)) (SMP0009423, PW010281)

Organism: Saccharomyces cerevisiae
Category: Metabolic

Summary
The biosynthesis of cardiolipin (CL) begins in the endoplasmic reticulum. Glycerone phosphate interacts with an NADPH resulting in the release of NADP and glycerol 3-phosphate. Glycerol 3-phosphate reacts with glycerol-3-phosphate O-acyltransferase resulting in the release of 1-acyl-sn-glycerol 3-phosphate (lysophosphatidic acid or LysoPA). The resulting compound reacts with an acyl-CoA via lysophosphatidate acyltransferase, resulting in the release of a phosphatidic acid (PA or 1,2-diacyl-sn-glycerol 3-phosphate). Phosphatidic acid is transported to the mitochondrial outer membrane. Once in, it gets transported into the mitochondrial inner membrane. The phosphatidic acid reacts with cytidine triphosphate through a phosphatidate cytidyltransferase resulting in the release of a CDP-diacylglycerol (CDP-DG). The resulting compound reacts with a glycerol 3-phosphate through a CDP-diacylglycerol-glycerol-3-phosphate 3-phosphatidyltransferase resulting in the release of cytidine monophosphate and phosphatidylglycerophosphate (PGP). PGP reacts with phosphatidylglycerophosphatase GEP4 resulting in the release of phosphatidylglycerol (PG). PG reacts with a CDP-DG through a cardiolipin synthase resulting in the release of CL and cytidine monophosphate. Cardiolipin remodelling begins with the removal of an acyl chain to form 1-monolysocardiolipin (1-MLCL) via the lipase Cld1p. This is followed by the enzyme Taz1p transferring an acyl chain from a phospholipid (e.g. phosphatidylcholine) to reform cardiolipin.

Proteins
Glycerol-3-phosphate O-acyltransferase 2 (GPT2, P36148); Glycerol-3-phosphate O-acyltransferase 1 (SCT1, P32784); acyl-CoA:lyso-phospholipid acyltransferase (ALE1, Q08548); Probable 1-acyl-sn-glycerol-3-phosphate acyltransferase (SLC1, P33333); Lipase 4 (TGL4, P36165); Lysophosphatidic acid:oleoyl-CoA acyltransferase 1 (LOA1, Q06508); Lipase 5 (TGL5, Q12043); CDP-diacylglycerol--glycerol-3-phosphate 3-phosphatidyltransferase (PGS1, P25578); Phosphatidate cytidylyltransferase, mitochondrial (TAM41, P53230); Phosphatidylglycerophosphatase GEP4, mitochondrial (GEP4, P38812); Protein UPS1, mitochondrial (UPS1, Q05776); Mitochondrial distribution and morphology protein 34 (MDM34, P53083); Phosphatidate cytidylyltransferase (CDS1, P38221); Mitochondrial distribution and morphology protein 35 (MDM35, O60200); Maintenance of mitochondrial morphology protein 1 (MMM1, P41800); Mitochondrial distribution and morphology protein 10 (MDM10, P18409); Mitochondrial distribution and morphology protein 12 (MDM12, Q92328); Cardiolipin synthase (CMP-forming) (CRD1, Q07560); lipase Cldp1 (CENPK1137D_3078, N1P9W4); transacylase Taz1p (CENPK1137D_1833, N1NWI7)

Metabolites
(2E)-Hexadecenoyl-CoA; 1-MLCL(0:0/16:0/16:0/16:0); 1-palmitoylglycerol 3-phosphate; 2-MLCL(16:0/16:0/16:0/0:0); CDP-DG(14:1(11Z)/18:1(11Z)); CDP-DG(18:1(9Z)/18:1(11Z)); CL(14:1(11Z)/18:1(11Z)/18:1(9Z)/18:1(11Z)); Coenzyme A; Cytidine monophosphate; Cytidine triphosphate; Glycerol 3-phosphate; Glycerone phosphate; Hydrogen Ion; NADP; NADPH; PA(14:1(11Z)/18:1(11Z)); PG(14:1(11Z)/18:1(11Z)); PGP(14:1(11Z)/18:1(11Z)); Palmityl-CoA; Phosphate; Pyrophosphate; Water

Steps
1. Hydrogen Ion + Glycerone phosphate + NADPH => NADP + Glycerol 3-phosphate
2. (2E)-Hexadecenoyl-CoA + Glycerol 3-phosphate => Coenzyme A + 1-palmitoylglycerol 3-phosphate; catalysed by Glycerol-3-phosphate O-acyltransferase (GPT2, SCT1)
3. Palmityl-CoA + 1-palmitoylglycerol 3-phosphate => Coenzyme A + PA(14:1(11Z)/18:1(11Z)); catalysed by oleoyl-CoA: lysophosphatidate acyltransferase (LOA1, ALE1, TGL4, SLC1, TGL5)
4. Transport: PA(14:1(11Z)/18:1(11Z)) [Mitochondrial Outer Membrane] => PA(14:1(11Z)/18:1(11Z)) [Inner Membrane]; transporter: Ups1/Mdm35p heterodimer (UPS1, MDM35)
5. Transport: PA(14:1(11Z)/18:1(11Z)) [Endoplasmic Reticulum] => PA(14:1(11Z)/18:1(11Z)) [Mitochondrial Outer Membrane]; transporter: ERMES COMPLEX (MMM1, MDM12, MDM10, MDM34)
6. PA(14:1(11Z)/18:1(11Z)) + Cytidine triphosphate + Hydrogen Ion => Pyrophosphate + CDP-DG(14:1(11Z)/18:1(11Z)); catalysed by Phosphatidate cytidylyltransferase (CDS1, TAM41); EC 2.7.7.41
7. Glycerol 3-phosphate + CDP-DG(14:1(11Z)/18:1(11Z)) => Cytidine monophosphate + Hydrogen Ion + PGP(14:1(11Z)/18:1(11Z)); catalysed by CDP-diacylglycerol--glycerol-3-phosphate 3-phosphatidyltransferase (PGS1); EC 2.7.8.5
8. Water + PGP(14:1(11Z)/18:1(11Z)) => PG(14:1(11Z)/18:1(11Z)) + Phosphate; catalysed by Phosphatidylglycerophosphatase GEP4, mitochondrial (GEP4); EC 3.1.3.27
9. CDP-DG(18:1(9Z)/18:1(11Z)) + PG(14:1(11Z)/18:1(11Z)) => Cytidine monophosphate + CL(14:1(11Z)/18:1(11Z)/18:1(9Z)/18:1(11Z)) + Hydrogen Ion; catalysed by Cardiolipin synthase (CMP-forming) (CRD1); EC 2.7.8.41
10. CL(14:1(11Z)/18:1(11Z)/18:1(9Z)/18:1(11Z)) => CL(14:1(11Z)/18:1(11Z)/18:1(9Z)/18:1(11Z)) (the change is not specified)
11. CL(14:1(11Z)/18:1(11Z)/18:1(9Z)/18:1(11Z)) => 1-MLCL(0:0/16:0/16:0/16:0); catalysed by lipase Cldp1 (CENPK1137D_3078)
12. 1-MLCL(0:0/16:0/16:0/16:0) => 2-MLCL(16:0/16:0/16:0/0:0)
13. 2-MLCL(16:0/16:0/16:0/0:0) => 2-MLCL(16:0/16:0/16:0/0:0) (the change is not specified)
14. 2-MLCL(16:0/16:0/16:0/0:0) => CL(14:1(11Z)/18:1(11Z)/18:1(9Z)/18:1(11Z)); catalysed by transacylase Taz1p (CENPK1137D_1833)